One subsystem of Gut microbiome atlas model msp_0999, a genome-scale metabolic model of Collinsella stercoris (metagenomic species pangenome msp_0999): 11 reactions.
The model file names no subsystems; reactions are grouped by the subsystem or pathway that their identifiers have in BiGG, VMH, KEGG or MetaCyc, so a group may be only a fragment of its pathway.

reaction | equation | compartment | EC | gene rule | PMID
L-Serine hydro-lyase (adding indoleglycerol-phosphate) | L-Serine + indol → H2O + L-Tryptophan | cytosol | 4.2.1.20 | - | -
L-Arogenate hydro-lyase (decarboxylating) | H+ + Pretyrosine → H2O + CO2 + L-Phenylalanine | cytosol | 4.2.1.51, 4.2.1.91 | - | -
Phosphoenolpyruvate:D-erythrose-4-phosphate | H2O + Phosphoenolpyruvate + D-Erythrose4-phosphate → Phosphate + H+ + DAHP | cytosol | 2.5.1.54, 4.1.2.15 | - | -
2-Dehydro-3-deoxy-D-arabino-heptonate 7-phosphate phosphate-lyase | DAHP → Phosphate + H+ + 5-Dehydroquinate | cytosol | 4.2.3.4, 4.6.1.3 | - | -
3-Dehydroquinate hydro-lyase | 5-Dehydroquinate → H2O + 3-Dehydroshikimate | cytosol | 4.2.1.10 | - | -
(1S,2R)-1-C-(indol-3-yl)glycerol 3-phosphate | Glyceraldehyde3-phosphate + indol → Indoleglycerol phosphate | cytosol | 4.1.2.8, 4.2.1.20 | - | -
ATP:shikimate 3-phosphotransferase | ATP + Shikimate → ADP + 3-phosphoshikimate | cytosol | 2.7.1.71 | - | -
Phosphoenolpyruvate:3-phosphoshikimate | Phosphoenolpyruvate + 3-phosphoshikimate ⇌ Phosphate + H+ + 5-O--1-Carboxyvinyl-3-phosphoshikimate | cytosol | 2.5.1.19 | - | -
5-O-(1-Carboxyvinyl)-3-phosphoshikimate phosphate-lyase | 5-O--1-Carboxyvinyl-3-phosphoshikimate → Phosphate + H+ + Chorismate | cytosol | 4.2.3.5 | - | -
Chorismate pyruvatemutase | Chorismate → Prephenate | cytosol | 5.4.99.5 | - | -
Prephenate hydro-lyase (decarboxylating) | H+ + Prephenate → H2O + CO2 + Phenylpyruvate | cytosol | 4.2.1.51, 4.2.1.91 | - | -

Subsystem: Phenylalanine, tyrosine and tryptophan biosynthesis